AGORA2 Bacteroides vulgatus mpk: Glycolysis/gluconeogenesis
Organism: Bacteroides vulgatus mpk
23 reactions and 31 genes.

1. Acetyl Coenzyme A Synthetase, EC 6.2.1.1
   Acetate + ATP + CoA -> Acetyl-CoA + AMP + Diphosphate  (cytosol)

2. alcohol dehydrogenase (ethanol), EC 1.1.1.1, 1.1.1.71
   Ethanol + NAD+ <-> Acetaldehyde + H+ + NADH  (cytosol)
   Genes: Bacteroides_vulgatus_mpk__.RAST.CDS.626

3. Enolase, EC 4.2.1.11
   D-Glycerate 2-phosphate <-> H2O + Phosphoenolpyruvate  (cytosol)
   Genes: Bacteroides_vulgatus_mpk__.RAST.CDS.2793

4. Pyruvate Kinase, EC 2.7.1.40
   ADP + H+ + Phosphoenolpyruvate -> ATP + Pyruvate  (cytosol)
   Genes: Bacteroides_vulgatus_mpk__.RAST.CDS.764

5. Pyruvate,phosphate dikinase., EC 2.7.9.1
   ATP + phosphate + Pyruvate -> AMP + H+ + Phosphoenolpyruvate + Diphosphate  (cytosol)
   Genes: Bacteroides_vulgatus_mpk__.RAST.CDS.3606

6. phosphoenolpyruvate synthase, EC 2.7.9.2
   ATP + H2O + Pyruvate -> AMP + 2 H+ + Phosphoenolpyruvate + phosphate  (cytosol)
   Genes: Bacteroides_vulgatus_mpk__.RAST.CDS.4753

7. aldose 1-epimerase (glucose), reversible, EC 5.1.3.3
   beta D-glucose <-> D-glucose  (cytosol)
   Genes: Bacteroides_vulgatus_mpk__.RAST.CDS.2328 or Bacteroides_vulgatus_mpk__.RAST.CDS.2325 or Bacteroides_vulgatus_mpk__.RAST.CDS.604 or Bacteroides_vulgatus_mpk__.RAST.CDS.3801 or Bacteroides_vulgatus_mpk__.RAST.CDS.605 or Bacteroides_vulgatus_mpk__.RAST.CDS.2130

8. Hexokinase (D-Glucose:ATP), EC 2.7.1.1, 2.7.1.2
   ATP + D-glucose -> ADP + D-Glucose 6-phosphate + H+  (cytosol)
   Genes: Bacteroides_vulgatus_mpk__.RAST.CDS.4678

9. alpha-D-Glucose 6-phosphate ketol-isomerase, EC 5.3.1.9
   D-Glucose 6-phosphate <-> beta-D-glucose 6-phosphate  (cytosol)
   Genes: Bacteroides_vulgatus_mpk__.RAST.CDS.4369

10. beta-D-Glucose 6-phosphate ketol-isomerase, EC 5.3.1.9
   beta-D-glucose 6-phosphate <-> D-Fructose 6-phosphate  (cytosol)
   Genes: Bacteroides_vulgatus_mpk__.RAST.CDS.4369

11. Phosphofructokinase, EC 2.7.1.11
   ATP + D-Fructose 6-phosphate -> ADP + D-Fructose 1,6-bisphosphate + H+  (cytosol)
   Genes: Bacteroides_vulgatus_mpk__.RAST.CDS.873 or Bacteroides_vulgatus_mpk__.RAST.CDS.1392 or Bacteroides_vulgatus_mpk__.RAST.CDS.2717 or Bacteroides_vulgatus_mpk__.RAST.CDS.1433

12. Fructose-Bisphosphate Aldolase, EC 4.1.2.13
   D-Fructose 1,6-bisphosphate <-> Dihydroxyacetone phosphate + Glyceraldehyde 3-phosphate  (cytosol)
   Genes: Bacteroides_vulgatus_mpk__.RAST.CDS.450 or (Bacteroides_vulgatus_mpk__.RAST.CDS.2713 or Bacteroides_vulgatus_mpk__.RAST.CDS.1337)

13. Triose-Phosphate Isomerase, EC 5.3.1.1
   Dihydroxyacetone phosphate <-> Glyceraldehyde 3-phosphate  (cytosol)
   Genes: Bacteroides_vulgatus_mpk__.RAST.CDS.5053

14. Glyceraldehyde-3-Phosphate Dehydrogenase, EC 1.2.1.12, 1.2.1.59
   Glyceraldehyde 3-phosphate + NAD+ + phosphate <-> 3-Phospho-D-glyceroyl phosphate + H+ + NADH  (cytosol)
   Genes: Bacteroides_vulgatus_mpk__.RAST.CDS.3765

15. Phosphoglycerate Kinase, EC 2.7.2.3
   3-Phospho-D-glycerate + ATP <-> 3-Phospho-D-glyceroyl phosphate + ADP  (cytosol)
   Genes: Bacteroides_vulgatus_mpk__.RAST.CDS.2162

16. Fructose-Bisphosphatase, EC 3.1.3.11
   D-Fructose 1,6-bisphosphate + H2O -> D-Fructose 6-phosphate + phosphate  (cytosol)
   Genes: Bacteroides_vulgatus_mpk__.RAST.CDS.3045 or Bacteroides_vulgatus_mpk__.RAST.CDS.3046

17. Glucose-6-Phosphate Isomerase, EC 5.3.1.9
   D-Glucose 6-phosphate <-> D-Fructose 6-phosphate  (cytosol)
   Genes: Bacteroides_vulgatus_mpk__.RAST.CDS.4369

18. phosphoglucomutase, EC 5.4.2.2
   beta D-Glucose 1-phosphate <-> beta-D-glucose 6-phosphate  (cytosol)
   Genes: Bacteroides_vulgatus_mpk__.RAST.CDS.4370

19. Phosphoglucomutase, EC 5.4.2.2, 5.4.2.5, 5.4.2.8
   D-Glucose 1-phosphate <-> D-Glucose 6-phosphate  (cytosol)
   Genes: Bacteroides_vulgatus_mpk__.RAST.CDS.4013

20. ATPD-glucose 6-phosphotransferase, EC 2.7.1.1
   ATP + beta D-glucose -> ADP + beta-D-glucose 6-phosphate + H+  (cytosol)
   Genes: Bacteroides_vulgatus_mpk__.RAST.CDS.4678

21. pyruvate dehydrogenase (dihydrolipoamide dehydrogenase), EC 1.8.1.4
   dihydrolipoamide + NAD+ -> H+ + lipoamide + NADH  (cytosol)
   Genes: Bacteroides_vulgatus_mpk__.RAST.CDS.968

22. Phosphofructokinase, EC 2.7.1.11
   ATP + D-Tagatose 6-phosphate -> ADP + H+ + D-Tagatose 1,6-biphosphate  (cytosol)
   Genes: Bacteroides_vulgatus_mpk__.RAST.CDS.2717 or Bacteroides_vulgatus_mpk__.RAST.CDS.1433 or Bacteroides_vulgatus_mpk__.RAST.CDS.1392 or Bacteroides_vulgatus_mpk__.RAST.CDS.873

23. Phosphoglycerate Mutase, EC 5.4.2.1, 5.4.2.11, 5.4.2.12
   D-Glycerate 2-phosphate <-> 3-Phospho-D-glycerate  (cytosol)
   Genes: (Bacteroides_vulgatus_mpk__.RAST.CDS.2714 or Bacteroides_vulgatus_mpk__.RAST.CDS.1338) or Bacteroides_vulgatus_mpk__.RAST.CDS.1937

Genes: Bacteroides_vulgatus_mpk__.RAST.CDS.626, Bacteroides_vulgatus_mpk__.RAST.CDS.2793, Bacteroides_vulgatus_mpk__.RAST.CDS.450, Bacteroides_vulgatus_mpk__.RAST.CDS.2713, Bacteroides_vulgatus_mpk__.RAST.CDS.1337, Bacteroides_vulgatus_mpk__.RAST.CDS.3045, Bacteroides_vulgatus_mpk__.RAST.CDS.3046, Bacteroides_vulgatus_mpk__.RAST.CDS.4369, Bacteroides_vulgatus_mpk__.RAST.CDS.2328, Bacteroides_vulgatus_mpk__.RAST.CDS.2325, Bacteroides_vulgatus_mpk__.RAST.CDS.604, Bacteroides_vulgatus_mpk__.RAST.CDS.3801, Bacteroides_vulgatus_mpk__.RAST.CDS.605, Bacteroides_vulgatus_mpk__.RAST.CDS.2130, Bacteroides_vulgatus_mpk__.RAST.CDS.3765, Bacteroides_vulgatus_mpk__.RAST.CDS.4678, Bacteroides_vulgatus_mpk__.RAST.CDS.968, Bacteroides_vulgatus_mpk__.RAST.CDS.873, Bacteroides_vulgatus_mpk__.RAST.CDS.1392, Bacteroides_vulgatus_mpk__.RAST.CDS.2717, Bacteroides_vulgatus_mpk__.RAST.CDS.1433, Bacteroides_vulgatus_mpk__.RAST.CDS.2162, Bacteroides_vulgatus_mpk__.RAST.CDS.2714, Bacteroides_vulgatus_mpk__.RAST.CDS.1338, Bacteroides_vulgatus_mpk__.RAST.CDS.1937, Bacteroides_vulgatus_mpk__.RAST.CDS.4013, Bacteroides_vulgatus_mpk__.RAST.CDS.4370, Bacteroides_vulgatus_mpk__.RAST.CDS.3606, Bacteroides_vulgatus_mpk__.RAST.CDS.4753, Bacteroides_vulgatus_mpk__.RAST.CDS.764, Bacteroides_vulgatus_mpk__.RAST.CDS.5053